Aromatic Compounds Degradation, Toluene Pathway in an organism or community that the file does not name
Subsystem of SRR9220051.asm1 (Gibbons-Lab/2021_microbiome_course_data), a genome-scale metabolic model of an organism or community that the file does not name. It holds 9 reactions and 1 gene.
The model file names no subsystems; reactions are grouped by the subsystem or pathway that their identifiers have in BiGG, VMH, KEGG or MetaCyc, so a group may be only a fragment of its pathway.

1. Toluene monooxygenase  pWW0 (PXMO), EC 1.14.13.-
   H+ + NADH + O2 + P-methyltoluene → 4-methylbenzyl alcohol + H2O + NAD+  (cytosol)

2. Benzyl alcohol dehydrogenase (4MBZALDH), EC 1.1.1.21, 1.1.1.90
   4-methylbenzyl alcohol + NAD+ → P-methylbenzaldehyde + H+ + NADH  (cytosol)

3. Benzaldehyde dehydrogenase (4MBZDH), EC 1.2.1.28, 1.2.1.3, 1.2.1.7
   P-methylbenzaldehyde + H2O + NAD+ → 2 H+ + NADH + P-toluate  (cytosol)

4. Benzoate 1 2 dioxygenase (PTOLDOX), EC 1.14.12.-, 1.14.12.10
   H+ + NADH + O2 + P-toluate → Cis-1,2-Dihydroxy-4-methylcyclohexa-3,5-diene-1-carboxylate + NAD+  (cytosol)

5. 1 2 dihydrodihydroxybenzoate dehydrogenase (DH4MCHCDH), EC 1.3.1.67
   Cis-1,2-Dihydroxy-4-methylcyclohexa-3,5-diene-1-carboxylate + NAD+ → 4-Methylcatechol + CO2 + NADH  (cytosol)

6. Catechol 2 3 dioxygenase (4MCAT23DOX), EC 1.13.11.2
   4-Methylcatechol + O2 → H+ + 2-Hydroxy-5-methyl-cis,cis-muconic semialdehyde  (cytosol)

7. 2 hydroxymuconic semi aldehyde  p xylene (HMSH2), EC 3.7.1.9
   H2O + 2-Hydroxy-5-methyl-cis,cis-muconic semialdehyde → 2-Hydroxy-cis-hex-2,4-dienoate + Formate + H+  (cytosol)

8. 2 oxopent 4 enoate hydratase p xylene (OP4ENH2), EC 4.2.1.132, 4.2.1.80
   2-Hydroxy-cis-hex-2,4-dienoate + H2O → 4-Hydroxy-2-oxohexanoic acid  (cytosol)

9. 4-hydroxy-2-oxopentanoate aldolase(p-xylene) (HOPNTAL2), EC 4.1.2.n4, 4.1.3.39, 4.1.3.43
   4-Hydroxy-2-oxohexanoic acid → Propanal + Pyruvate  (cytosol)
   Genes: k141_238_11